Glyoxylate and dicarboxylate metabolism in Eshraghiella crossota
Subsystem of 45851.0 (lanl/friendlyNets), a genome-scale metabolic model of Eshraghiella crossota. It holds 4 reactions and 5 genes.
The model file names no subsystems; reactions are grouped by the subsystem or pathway that their identifiers have in BiGG, VMH, KEGG or MetaCyc, so a group may be only a fragment of its pathway.

reaction | equation | compartment | EC | gene rule | PMID
(3R)-3-Hydroxybutanoyl-CoA hydro-lyase | (R)-3-Hydroxybutanoyl-CoA <=> Crotonyl-CoA + H2O | cytosol | 4.2.1.55 | NQ527_RS07720 [WP_005600881.1] | -
(R,R)-tartrate hydro-lyase (oxaloacetate-forming) | Tartrate => H2O + Oxaloacetate | cytosol | 4.2.1.32 | NQ527_RS00035 [WP_005601776.1] or NQ527_RS00040 [WP_005601777.1] | -
2-Phosphoglycolate phosphohydrolase | 2-Phosphoglycolate + H2O => Glycolate + Phosphate | cytosol | 3.1.3.18 | NQ527_RS06045 [WP_005603166.1] or NQ527_RS01410 [WP_005603601.1] | -
10-Formyltetrahydrofolate amidohydrolase | H2O + 10-Formyltetrahydrofolate => Formate + H+ + Tetrahydrofolate | cytosol | 3.5.1.10 | - | -